Pantothenate and CoA biosynthesis - Escherichia coli W
KEGG pathway elw00770
Organism: Escherichia coli W (Prokaryotes > Bacteria > Enterobacteria > Escherichia)
The steps and any description are KEGG's general ones. This genome's genes are matched to them by orthology.
Class: Metabolism > Metabolism of cofactors and vitamins

Pantothenate biosynthesis, valine/L-aspartate => pantothenate (module M00119, complete in this genome):
1) L-Valine <=> 3-Methyl-2-oxobutanoic acid. L-Valine + 2-Oxoglutarate <=> 3-Methyl-2-oxobutanoic acid + L-Glutamate (R01214, EC 2.6.1.42). Catalysed by branched-chain amino acid aminotransferase: ilvE (ECW_m4069).
2) 3-Methyl-2-oxobutanoic acid => 2-Dehydropantoate. 5,10-Methylenetetrahydrofolate + 3-Methyl-2-oxobutanoic acid + H2O <=> Tetrahydrofolate + 2-Dehydropantoate (R01226, EC 2.1.2.11). Catalysed by 3-methyl-2-oxobutanoate hydroxymethyltransferase: panB (ECW_m0131).
3) 2-Dehydropantoate <=> (R)-Pantoate. (R)-Pantoate + NADP+ <=> 2-Dehydropantoate + NADPH + H+ (R02472, EC 1.1.1.169). Catalysed by 2-dehydropantoate 2-reductase: panE (ECW_m0494).
4) New starting compound: L-Aspartate => beta-Alanine. L-Aspartate <=> beta-Alanine + CO2 (R00489, EC 4.1.1.11). Catalysed by aspartate 1-decarboxylase: panD (ECW_m0128).
5) (R)-Pantoate + beta-Alanine => Pantothenate. ATP + (R)-Pantoate + beta-Alanine <=> AMP + Diphosphate + Pantothenate (R02473, EC 6.3.2.1). Catalysed by pantoate--beta-alanine ligase: panC (ECW_m0130).

Coenzyme A biosynthesis, pantothenate => CoA (module M00120, complete in this genome):
1) Pantothenate => D-4'-Phosphopantothenate. ATP + Pantothenate <=> ADP + D-4'-Phosphopantothenate (R03018, EC 2.7.1.33). Catalysed by type I pantothenate kinase: coaA (ECW_m4332).
2) D-4'-Phosphopantothenate => (R)-4'-Phosphopantothenoyl-L-cysteine. CTP + D-4'-Phosphopantothenate + L-Cysteine <=> CMP + Diphosphate + (R)-4'-Phosphopantothenoyl-L-cysteine (R04231, EC 6.3.2.5). Catalysed by phosphopantothenoylcysteine decarboxylase / phosphopantothenate---cysteine ligase: dfp (ECW_m3915).
3) (R)-4'-Phosphopantothenoyl-L-cysteine => Pantetheine 4'-phosphate. (R)-4'-Phosphopantothenoyl-L-cysteine <=> Pantetheine 4'-phosphate + CO2 (R03269, EC 4.1.1.36). Catalysed by phosphopantothenoylcysteine decarboxylase / phosphopantothenate---cysteine ligase: dfp.
4) Pantetheine 4'-phosphate <=> Dephospho-CoA. ATP + Pantetheine 4'-phosphate <=> Diphosphate + Dephospho-CoA (R03035, EC 2.7.7.3). Catalysed by pantetheine-phosphate adenylyltransferase: coaD (ECW_m3910).
5) Dephospho-CoA => CoA. ATP + Dephospho-CoA <=> ADP + CoA (R00130, EC 2.7.1.24). Catalysed by dephospho-CoA kinase: coaE (ECW_m0101).

Further reactions:
Pantetheine 4'-phosphate <=> Dephospho-CoA. Dephospho-CoA + H2O <=> Pantetheine 4'-phosphate + AMP (R03036, EC 3.6.1.9). Catalysed by nucleoside triphosphate diphosphatase: mazG (ECW_m2990).
CoA + Apo-[acyl-carrier protein] => Acyl-carrier protein + Adenosine 3',5'-bisphosphate. CoA + Apo-[acyl-carrier protein] <=> Adenosine 3',5'-bisphosphate + Acyl-carrier protein (R01625, EC 2.7.8.7, 2.7.8.-). Catalysed by holo-[acyl-carrier protein] synthase: acpS (ECW_m2791); 4'-phosphopantetheinyl transferase: acpT (ECW_m3736).
Acyl-carrier protein => Pantetheine 4'-phosphate + Apo-[acyl-carrier protein]. Acyl-carrier protein + H2O <=> Pantetheine 4'-phosphate + Apo-[acyl-carrier protein] (R01623, EC 3.1.4.14). Catalysed by acyl carrier protein phosphodiesterase: acpH (ECW_m0473).
Pyruvate => (S)-2-Acetolactate. (S)-2-Acetolactate + CO2 <=> 2 Pyruvate (R00226, EC 2.2.1.6). Catalysed by acetolactate synthase I/II/III large subunit: ilvI (ECW_m0077), ilvG (ECW_m4067), ilvB (ECW_m3969); acetolactate synthase I/III small subunit: ilvH (ECW_m0078), ilvN (ECW_m3968); acetolactate synthase II small subunit: ilvM (ECW_m4068).
(S)-2-Acetolactate => (R)-2,3-Dihydroxy-3-methylbutanoate. (R)-2,3-Dihydroxy-3-methylbutanoate + NADP+ <=> (S)-2-Acetolactate + NADPH + H+ (R04439, EC 1.1.1.86). Catalysed by ketol-acid reductoisomerase: ilvC (ECW_m4073).
(R)-2,3-Dihydroxy-3-methylbutanoate => 3-Methyl-2-oxobutanoic acid. (R)-2,3-Dihydroxy-3-methylbutanoate <=> 3-Methyl-2-oxobutanoic acid + H2O (R04441, EC 4.2.1.9). Catalysed by dihydroxy-acid dehydratase: ilvD (ECW_m4070).
5,6-Dihydrouracil <=> Uracil. 5,6-Dihydrouracil + NAD+ <=> Uracil + NADH + H+ (R00977, EC 1.3.1.1). Catalysed by dihydropyrimidine dehydrogenase (NAD+) subunit PreT: yeiT (ECW_m2347); dihydropyrimidine dehydrogenase (NAD+) subunit PreA: yeiA (ECW_m2348).
5,6-Dihydrouracil => 3-Ureidopropionate. 5,6-Dihydrouracil + H2O <=> 3-Ureidopropionate (R02269, EC 3.5.2.2). Catalysed by dihydropyrimidinase: hyuA (ECW_m3126).
Pantetheine => Pantetheine 4'-phosphate. ATP + Pantetheine <=> ADP + Pantetheine 4'-phosphate (R02971, EC 2.7.1.33). Catalysed by type I pantothenate kinase: coaA.
N-((R)-Pantothenoyl)-L-cysteine => (R)-4'-Phosphopantothenoyl-L-cysteine. ATP + N-((R)-Pantothenoyl)-L-cysteine <=> ADP + (R)-4'-Phosphopantothenoyl-L-cysteine (R04391, EC 2.7.1.33). Catalysed by type I pantothenate kinase: coaA.

Modules complete in this genome:
Valine/isoleucine biosynthesis, pyruvate => valine / 2-oxobutanoate => isoleucine (M00019)
Pantothenate biosynthesis, valine/L-aspartate => pantothenate (M00119)
Coenzyme A biosynthesis, pantothenate => CoA (M00120)
